One subsystem of model_alt (HerbertYao/algal-pcFBA), a genome-scale metabolic model of Chlamydomonas reinhardtii: 4 reactions and 2 genes.

- linoleic acid (all cis C18:2) n-6 + O2 + 4.2735 enzyme_LLOX13 => (9Z,11E)-(13S)-13-Hydroperoxyoctadeca-9,11-dienoic acid + 4.2735 enzyme_LLOX13_rev in the cytosol. linoleate 13-lipoxygenase (EC 1.13.11.12, 1.13.11.33), encoded by Cre12.g512300.t1.2 [Cre12.g512300].
- (9Z,11E)-(13S)-13-Hydroperoxyoctadeca-9,11-dienoic acid + 2 H+ => (9Z,11E)-(13S)-13-Hydroxyoctadeca-9,11-dienoic acid + H2O in the cytosol. 13-HPODE dehydratase, no gene assigned.
- (9Z,11E)-(13S)-13-Hydroxyoctadeca-9,11-dienoic acid + Nicotinamide adenine dinucleotide => (9Z,11E)-13-Oxooctadeca-9,11-dienoic acid + H+ + Nicotinamide adenine dinucleotide - reduced in the cytosol. 13-HODE:NAD oxidoreductase (EC 1.1.1.-), no gene assigned.
- H+ + linoleic acid (all cis C18:2) n-6 + Nicotinamide adenine dinucleotide - reduced + O2 + 4.2735 enzyme_LNLCCOADS => 2 H2O + gamma-linolenic acid + Nicotinamide adenine dinucleotide + 4.2735 enzyme_LNLCCOADS_rev in the cytosol. linoleoyl-CoA delta6-desaturase, encoded by Cre01.g037700.t1.2 [Cre01.g037700].

Subsystem: Linoleic acid metabolism